Cardiolipin Biosynthesis CL(8:0/12:0/13:0/18:0) (SMP0304915)

Organism: Mus musculus
Category: Metabolite Pathway / Metabolic

Description:
Cardiolipin (CL) is an important component of the inner mitochondrial membrane where it constitutes about 20% of the total lipid composition. It is essential for the optimal function of numerous enzymes that are involved in mitochondrial energy metabolism (Wikipedia). Cardiolipin biosynthesis occurs mainly in the mitochondria, but there also exists an alternative synthesis route for CDP-diacylglycerol that takes place in the endoplasmic reticulum. This second route may supplement this pathway. All membrane-localized enzymes are coloured dark green in the image. First, dihydroxyacetone phosphate (or glycerone phosphate) from glycolysis is used by the cytosolic enzyme glycerol-3-phosphate dehydrogenase [NAD(+)] to synthesize sn-glycerol 3-phosphate. Second, the mitochondrial outer membrane enzyme glycerol-3-phosphate acyltransferase esterifies an acyl-group to the sn-1 position of sn-glycerol 3-phosphate to form 1-acyl-sn-glycerol 3-phosphate (lysophosphatidic acid or LPA). Third, the enzyme 1-acyl-sn-glycerol-3-phosphate acyltransferase converts LPA into phosphatidic acid (PA or 1,2-diacyl-sn-glycerol 3-phosphate) by esterifying an acyl-group to the sn-2 position of the glycerol backbone. PA is then transferred to the inner mitochondrial membrane to continue cardiolipin synthesis. Fourth, magnesium-dependent phosphatidate cytidylyltransferase catalyzes the conversion of PA into CDP-diacylglycerol. Fifth, CDP-diacylglycerol--glycerol-3-phosphate 3-phosphatidyltransferase synthesizes phosphatidylglycerophosphate (PGP). Sixth, phosphatidylglycerophosphatase and protein-tyrosine phosphatase dephosphorylates PGP to form phosphatidylglycerol (PG). Last, cardiolipin synthase catalyzes the synthesis of cardiolipin by transferring a phosphatidyl group from a second CDP-diacylglycerol to PG. It requires a divalent metal cation cofactor.

References:
PMID 3027100, PMID 3755721, PMID 3015943, PMID 1721057, PMID 16682971, PMID 16141072